One subsystem of AGORA2 Staphylococcus aureus subsp aureus CIG1096, a genome-scale metabolic model of Staphylococcus aureus subsp aureus CIG1096, version 2.01: 10 reactions and 10 genes.

1. glutamate-1-semialdehyde aminotransferase, EC 5.4.3.8
   L-Glutamate 1-semialdehyde ⇌ 5-Amino-4-oxopentanoate  (cytosol)
   Genes: SACIG1096_RS15265 or SACIG1096_RS16370
   MetaNetX MNXR2422

2. Porphobilinogen Synthase, EC 4.2.1.24
   2 5-Amino-4-oxopentanoate → 2 Water + proton + Porphobilinogen  (cytosol)
   Genes: SACIG1096_RS15270
   Rhea 24067; KEGG R00036; MetaNetX MNXR103095

3. Hydroxymethylbilane Synthase, EC 2.5.1.61, 4.3.1.8
   Water + 4 Porphobilinogen → Hydroxymethylbilane + 4 Ammonium  (cytosol)
   Genes: SACIG1096_RS15280
   Rhea 13188; KEGG R00084; MetaNetX MNXR100658

4. Uroporphyrinogen-Iii Synthase, EC 4.2.1.75
   Hydroxymethylbilane → Water + Uroporphyrinogen III  (cytosol)
   Genes: SACIG1096_RS15275
   KEGG R03165; MetaNetX MNXR105139

5. Uroporphyrinogen Decarboxylase (Uroporphyrinogen Iii), EC 4.1.1.37
   4 proton + Uroporphyrinogen III → 4 Carbon dioxide + Coproporphyrinogen III  (cytosol)
   Genes: SACIG1096_RS16070
   KEGG R03197; MetaNetX MNXR105140

6. Coproporphyrinogen Oxidase (O2 Required), EC 1.3.3.3
   Coproporphyrinogen III + 2 proton + O2 → 2 Carbon dioxide + 2 Water + Protoporphyrinogen IX  (cytosol)
   Genes: SACIG1096_RS14845
   Rhea 18260; KEGG R03220; MetaNetX MNXR96880

7. protoporphyrin hydrolase, EC 1.3.3.4
   3 O2 + 2 Protoporphyrinogen IX → 6 Water + 2 Protoporphyrin  (cytosol)
   Genes: SACIG1096_RS16060
   MetaNetX MNXR69777

8. Ferrochelatase, Cytosol
   Fe2+ + Protoporphyrin → 2 proton + Protoheme  (cytosol)
   Genes: SACIG1096_RS16065
   MetaNetX MNXR70157

9. Heme O synthase, EC 2.5.1.-
   Farnesyl diphosphate + Water + Protoheme → Heme O + Diphosphate  (cytosol)
   Genes: SACIG1096_RS12260
   MetaNetX MNXR83103

10. uroporphyrinogen decarboxylase (uroporphyrinogen I), EC 4.1.1.37
   UroporphyrinogenI + 4 proton → 4 Carbon dioxide + Coproporphyrinogen I  (cytosol)
   Genes: SACIG1096_RS16070
   MetaNetX MNXR5289

Subsystem: Heme synthesis